Transport, Outer Membrane in an organism or community that the file does not name
Subsystem of SRR9220164.asm1 (Gibbons-Lab/2021_microbiome_course_data), a genome-scale metabolic model of an organism or community that the file does not name. It holds 86 reactions and 27 genes.
The model file names no subsystems; reactions are grouped by the subsystem or pathway that their identifiers have in BiGG, VMH, KEGG or MetaCyc, so a group may be only a fragment of its pathway.

reaction | equation | compartment | EC | gene rule | PMID
14GLUCANtexi: 1,4-alpha-D-glucan transport via diffusion (extracellular to periplasm) irreversible | 1,4-alpha-D-glucan [extracellular space] → 1,4-alpha-D-glucan [periplasm] | several | 2.4.1.161 | k141_253_12 | -
25DKGLCNtex: 2 5 diketo D gluconate transport via diffusion  extracellular to periplasm | 2,5-diketo-D-gluconate [extracellular space] ⇌ 2,5-diketo-D-gluconate [periplasm] | several | - | - | -
3MBtex: 3-methylbutanoic acid transport via diffusion (extracellular to periplasm) | 3-Methylbutanoic acid [extracellular space] ⇌ 3-Methylbutanoic acid [periplasm] | several | - | - | -
3OXOADPt_ex: 3OXOADPt LPAREN ex RPAREN | 3-Oxoadipate [extracellular space] ⇌ 3-Oxoadipate [periplasm] | several | - | - | -
4ABZGLUtex: P-aminobenzoyl glutamate transport via diffusion (extracellular to periplasm) | 4-aminobenzoyl-glutamate [extracellular space] ⇌ 4-aminobenzoyl-glutamate [periplasm] | several | - | k141_119_25 or k141_17_21 or k141_227_20 or k141_257_1 | -
6ATHAtexi: 6 acetylthiohexanoic acid transport via diffusion  extracellular to periplasm | 6 acetylthiohexanoic acid [extracellular space] → 6 acetylthiohexanoic acid [periplasm] | several | - | - | -
ACNAMtex: N-acetylneuraminate transport via diffusion (extracellular to periplasm) | N-Acetylneuraminate [extracellular space] ⇌ N-Acetylneuraminate [periplasm] | several | - | k141_119_25 or k141_156_17 or k141_17_21 | -
ADNtex: Adenosine transport via diffusion (extracellular to periplasm) | Adenosine [extracellular space] ⇌ Adenosine [periplasm] | several | - | k141_242_2 | -
AI2tex: Ai2 transport, outer membrane | (2R,4S)-2-methyl-2,3,3,4-tetrahydroxytetrahydrofuran [extracellular space] ⇌ (2R,4S)-2-methyl-2,3,3,4-tetrahydroxytetrahydrofuran [periplasm] | several | - | k141_119_25 or k141_17_21 or k141_227_20 or k141_257_1 | -
ALAHIStex: L Alaninylhistidine transport via diffusion  extracellular to periplasm | L alaninylhistidine [extracellular space] ⇌ L alaninylhistidine [periplasm] | several | - | - | -
ALALEUtex: L Alaninylleucine transport via diffusion  extracellular to periplasm | L alaninylleucine [extracellular space] ⇌ L alaninylleucine [periplasm] | several | - | - | -
ALATHRtex: L Alaninylthreonine transport via diffusion  extracellular to periplasm | L alaninylthreonine [extracellular space] ⇌ L alaninylthreonine [periplasm] | several | - | - | -
ALATRPtex: L Alaninyltryptophan transport via diffusion  extracellular to periplasm | L alaninyltryptophan [extracellular space] ⇌ L alaninyltryptophan [periplasm] | several | - | - | -
APCtex: Ampicilin transport  extracellular | Ampicillin [extracellular space] ⇌ Ampicillin [periplasm] | several | - | - | -
ASO4tex: Arsenate transporter (extracellular to periplasm) | Arsenate [extracellular space] ⇌ Arsenate [periplasm] | several | - | - | -
BZtex: Benzoate transport via diffusion (extracellular to periplasm) | Benzoate [extracellular space] ⇌ Benzoate [periplasm] | several | - | - | -
CARNtex: L Carnosine transport via diffusion  extracellular to periplasm | L-Carnosine [extracellular space] ⇌ L-Carnosine [periplasm] | several | - | - | -
CMtpp: Chloramphenicol transport via TolC system | Chloramphenicol [periplasm] + H+ [periplasm] → Chloramphenicol [extracellular space] + H+ [cytosol] | several | - | (k141_158_11 and k141_278_17 and k141_56_41) or (k141_170_10 and k141_278_17 and k141_278_18) or (k141_278_17 and k141_278_18 and k141_56_41) or (k141_72_28 and k141_72_29 and k141_72_30) | -
COt_1: Co transport via diffusion (extracellular to periplasm) | Carbon monoxide [extracellular space] ⇌ Carbon monoxide [periplasm] | several | - | none (spontaneous) | -
CPGNtonex: Coprogen transport via ton system (extracellular) | Coprogen [extracellular space] + H+ [periplasm] → Coprogen [periplasm] + H+ [cytosol] | several | - | (k141_141_18 and k141_141_19 and k141_198_8) or (k141_141_18 and k141_141_19 and k141_198_8 and k141_237_42) | -
CREATtex: Creatine transport via diffusion  extracellular to periplasm | Creatine cytosol [extracellular space] ⇌ Creatine cytosol [periplasm] | several | - | - | -
CU2tonex: Cupper transport via ton system  extracellular | Copper [extracellular space] + H+ [periplasm] → Copper [periplasm] + H+ [cytosol] | several | - | k141_141_18 and k141_141_19 | -
DADNtex: Deoxyadenosine transport via diffusion (extracellular to periplasm) | Deoxyadenosine [extracellular space] ⇌ Deoxyadenosine [periplasm] | several | - | k141_242_2 | -
DCYTtex: Deoxycytidine transport via diffusion (extracellular to periplasm) | Deoxycytidine [extracellular space] ⇌ Deoxycytidine [periplasm] | several | - | k141_242_2 | -
DDCAtexi: Fatty acid (dodecanoate) transport via facilitated irreversible diffusion (extracellular to periplasm) | Dodecanoate (n-C12:0) [extracellular space] → Dodecanoate (n-C12:0) [periplasm] | several | - | k141_119_160 | -
DORNtex: D ornithine transport via diffusion  extracellular to periplasm | D-Ornithine [extracellular space] ⇌ D-Ornithine [periplasm] | several | - | - | -
DOXRBCNtpp: Doxorubicin transport via TolC system | Doxorubicin [periplasm] + H+ [periplasm] → Doxorubicin [extracellular space] + H+ [cytosol] | several | - | (k141_158_11 and k141_278_17 and k141_56_41) or (k141_278_17 and k141_278_18 and k141_56_41) | -
DURItex: Deoxyuridine transport via diffusion (extracellular to periplasm) | Deoxyuridine [extracellular space] ⇌ Deoxyuridine [periplasm] | several | - | k141_242_2 | -
DVALtex: D valine transport via diffusion  extracellular to periplasm | D Valine [extracellular space] ⇌ D Valine [periplasm] | several | - | - | -
FADtex: FAD transport, outer membrane | Flavin adenine dinucleotide oxidized [periplasm] ⇌ Flavin adenine dinucleotide oxidized [extracellular space] | several | - | k141_119_25 or k141_17_21 or k141_227_20 or k141_257_1 | -
FE3DCITtonex: Ferric-dicitrate transport via ton system (extracellular) | Fe(III)dicitrate [extracellular space] + H+ [periplasm] → Fe(III)dicitrate [periplasm] + H+ [cytosol] | several | - | (k141_141_18 and k141_141_19 and k141_85_3) or (k141_141_18 and k141_141_19 and k141_198_8 and k141_6_73) or (k141_141_18 and k141_141_19 and k141_198_8 and k141_85_3) | -
FE3DHBZStonex: Ferric 2,3-dihydroxybenzoylserine transport via ton system (extracellular) | Ferric 2,3-dihydroxybenzoylserine [extracellular space] + H+ [periplasm] → Ferric 2,3-dihydroxybenzoylserine [periplasm] + H+ [cytosol] | several | - | (k141_141_18 and k141_141_19 and k141_198_8) or (k141_141_18 and k141_141_19 and k141_198_8 and k141_229_22) or (k141_141_18 and k141_141_19 and k141_198_8 and k141_94_56) | -
FE3HOXtonex: Fe(III)hydroxamine transport via ton system (extracellular) | Fe(III)hydroxamate [extracellular space] + H+ [periplasm] → Fe(III)hydroxamate [periplasm] + H+ [cytosol] | several | - | (k141_141_18 and k141_141_19 and k141_198_8) or (k141_141_18 and k141_141_19 and k141_198_8 and k141_26_17) | -
FEENTERtonex: Fe-enterobactin transport via ton system (extracellular) | Fe-enterobactin [extracellular space] + H+ [periplasm] → Fe-enterobactin [periplasm] + H+ [cytosol] | several | - | (k141_141_18 and k141_141_19 and k141_198_8) or (k141_141_18 and k141_141_19 and k141_215_45) or (k141_141_18 and k141_141_19 and k141_198_8 and k141_215_45) | -
FEOXAMtonex: Ferroxamine transport via ton system (extracellular) | Generic ferrioxamine-Fe-III [extracellular space] + H+ [periplasm] → Generic ferrioxamine-Fe-III [periplasm] + H+ [cytosol] | several | - | (k141_141_18 and k141_141_19 and k141_198_8) or (k141_141_18 and k141_141_19 and k141_26_17) or (k141_141_18 and k141_141_19 and k141_198_8 and k141_26_17) | -
FMNtex: FMN transport, outer membrane | FMN C17H19N4O9P [periplasm] ⇌ FMN C17H19N4O9P [extracellular space] | several | - | k141_119_25 or k141_17_21 or k141_227_20 or k141_257_1 | -
FUSAtpp: Fusidic acid transport via TolC system | Fusidic acid [periplasm] + H+ [periplasm] → Fusidic acid [extracellular space] + H+ [cytosol] | several | - | (k141_158_11 and k141_278_17 and k141_56_41) or (k141_278_17 and k141_278_18 and k141_56_41) | -
GLYGLNtex: L Glycinylglutamine transport via diffusion  extracellular to periplasm | L glycinylglutamine [extracellular space] ⇌ L glycinylglutamine [periplasm] | several | - | - | -
GLYGLUtex: L Histidinylglycine transport via diffusion  extracellular to periplasm | L glycinylglutamate [extracellular space] ⇌ L glycinylglutamate [periplasm] | several | - | - | -
GLYGLYtex: L Glycinylglycine transport via diffusion  extracellular to periplasm | Glycylglycine [extracellular space] ⇌ Glycylglycine [periplasm] | several | - | - | -
GLYMETtex: L Glycinylmethionine transport via diffusion  extracellular to periplasm | L Glycinylmethionine [extracellular space] ⇌ L Glycinylmethionine [periplasm] | several | - | - | -
GLYPHEtex: L GlyPhe transport via diffusion  extracellular to periplasm | Glycylphenylalanine [extracellular space] ⇌ Glycylphenylalanine [periplasm] | several | - | - | -
GLYSERtex: L Glycinylserine transport via diffusion  extracellular to periplasm | L glycinylserine [extracellular space] ⇌ L glycinylserine [periplasm] | several | - | - | -
GUAtex: Guanine transport via diffusion (extracellular to periplasm) | Guanine [extracellular space] ⇌ Guanine [periplasm] | several | - | k141_242_2 | -
HAT40tex: S 3 Hydroxyacetylthio acid transport diffusion C40  extracellularperiplasm | 3 Hydroxy 4 acetylthiobutanoic acid [periplasm] ⇌ 3 Hydroxy 4 acetylthiobutanoic acid [extracellular space] | several | - | - | -
HDCAtexi: Hexadecanoate transport via facilitated irreversible diffusion (extracellular to periplasm) | Hexadecanoate (n-C16:0) [extracellular space] → Hexadecanoate (n-C16:0) [periplasm] | several | - | k141_119_160 | -
HDCEAtexi: Hexadecenoate transport via facilitated irreversible diffusion (extracellular to periplasm) | Hexadecenoate (n-C16:1) [extracellular space] → Hexadecenoate (n-C16:1) [periplasm] | several | - | k141_119_160 | -
HISGLYtex: L Histidinylglycine transport via diffusion  extracellular to periplasm | L histidinylglycine [extracellular space] ⇌ L histidinylglycine [periplasm] | several | - | - | -
HISHIStex: L Histidinylhistidine transport via diffusion  extracellular to periplasm | L histidinylhistidine [extracellular space] ⇌ L histidinylhistidine [periplasm] | several | - | - | -
HPAtex: 4-hydroxyphenylacetate transport via diffusion (extracellular to periplasm) | 4-Hydroxyphenylacetate [extracellular space] ⇌ 4-Hydroxyphenylacetate [periplasm] | several | - | k141_119_25 or k141_17_21 or k141_227_20 or k141_257_1 | -
HPAtexi: Heptanoate transport via diffusion  extracellular to periplasm | Heptanoate [extracellular space] → Heptanoate [periplasm] | several | - | - | -
INStex: Inosine transport via diffusion (extracellular to periplasm) | Inosine [extracellular space] ⇌ Inosine [periplasm] | several | - | k141_242_2 | -
LEULEUtex: Leucylleucine transport via diffusion  extracellular to periplasm | Leucylleucine [extracellular space] ⇌ Leucylleucine [periplasm] | several | - | - | -
LNLCtexi: Linoleic acid  n C182  transport periplasm | Linoleic acid (all cis C18:2) n-6 [extracellular space] → Linoleic acid (all cis C18:2) n-6 [periplasm] | several | - | - | -
MALTHXtexi: Maltohexaose transport via diffusion (extracellular to periplasm) irreversible | Maltohexaose [extracellular space] → Maltohexaose [periplasm] | several | - | k141_253_12 | -
MALTPTtexi: MaltopentaoseMaltotriose transport via diffusion (extracellular to periplasm) irreversible | Maltopentaose [extracellular space] → Maltopentaose [periplasm] | several | - | k141_253_12 | -
MALTTRtexi: Maltotriose transport via diffusion (extracellular to periplasm) irreversible | Maltotriose [extracellular space] → Maltotriose [periplasm] | several | - | k141_253_12 | -
MALTTTRtexi: MaltotetraoseMaltotriose transport via diffusion (extracellular to periplasm) irreversible | Maltotetraose [extracellular space] → Maltotetraose [periplasm] | several | - | k141_253_12 | -
MALTtexi: MaltoseMaltotriose transport via diffusion (extracellular to periplasm) irreversible | Maltose [extracellular space] → Maltose [periplasm] | several | - | k141_253_12 | -
METGLCURtex: 1-O-methyl-Beta-D-glucuronate via diffusion (extracellular) | 1-O-methyl-Beta-D-glucuronate [extracellular space] ⇌ 1-O-methyl-Beta-D-glucuronate [periplasm] | several | - | k141_119_25 or k141_17_21 or k141_227_20 or k141_257_1 | -
MINOHPtexi: Myo-inositol phosphate transport via diffusion (extracellular to periplasm) | Myo-Inositol hexakisphosphate [extracellular space] → Myo-Inositol hexakisphosphate [periplasm] | several | - | - | -
M_Xylt1: M xylene  outer membrane porin transport | M-Xylene [extracellular space] ⇌ M-Xylene [periplasm] | several | - | - | -
NONAtexi: Nonanoate transport via diffusion  extracellular to periplasm | Nonanoate [extracellular space] → Nonanoate [periplasm] | several | - | - | -
OCDCAtexi: Octadecanoate transport via facilitated irreversible diffusion (extracellular to periplasm) | Octadecanoate (n-C18:0) [extracellular space] → Octadecanoate (n-C18:0) [periplasm] | several | - | k141_119_160 | -
OCDCEAtexi: Octadecenoate (n-C18:1) transport via facilitated irreversible diffusion (extracellular to periplasm) | Octadecenoate (n-C18:1) [extracellular space] → Octadecenoate (n-C18:1) [periplasm] | several | - | k141_119_160 | -
PENTSOtex: Pentasulfonate transport via diffusion  extracellular to periplasm | Pentanesulfonate [extracellular space] ⇌ Pentanesulfonate [periplasm] | several | - | - | -
PHEDCAtexi: 1  Phenyldecanoic acid transport via diffusion  extracellular to periplasm | 10 Phenyldecanoic acid [extracellular space] → 10 Phenyldecanoic acid [periplasm] | several | - | - | -
PHEHPAtexi: 7 Phenylheptanoic acid transport via diffusion  extracellular to periplasm | 7 Phenylheptanoic acid [extracellular space] → 7 Phenylheptanoic acid [periplasm] | several | - | - | -
PHEHXAtexi: 6 Phenylhexanoic transport via diffusion  extracellular to periplasm | 6 Phenylhexanoic acid [extracellular space] → 6 Phenylhexanoic acid [periplasm] | several | - | - | -
PHEMEtonex: Heme ton dependend transport system  extracellular to periplasm | H+ [periplasm] + Protoheme [extracellular space] → H+ [cytosol] + Protoheme [periplasm] | several | - | k141_141_18 and k141_141_19 and k141_160_5 | -
PHENONAtexi: 9 Phenylnonanoic acid transport via diffusion  extracellular to periplasm | 9 Phenylnonanoic acid [extracellular space] → 9 Phenylnonanoic acid [periplasm] | several | - | - | -
PHEOCTAtexi: 8 Phenyloctanoic acid transport via diffusion  extracellular to periplasm | 8 Phenyloctanoic acid [extracellular space] → 8 Phenyloctanoic acid [periplasm] | several | - | - | -
PHEPTtexi: 5 Phenylvaleric acid transport via diffusion  extracellular to periplasm | 5 phenylvaleric acid [extracellular space] → 5 phenylvaleric acid [periplasm] | several | - | - | -
PTAtex: Pentanoate transport via diffusion (extracellular to periplasm) | Pentanoate [extracellular space] ⇌ Pentanoate [periplasm] | several | - | - | -
PTSLAtexi: 6E  Octadec 6 enoic acid transport via facilitated irreversible diffusion  extracellular to periplasm | Petroselaidic acid [extracellular space] → Petroselaidic acid [periplasm] | several | - | - | -
P_Xylt1: P xylene  outer membrane porin transport | P-methyltoluene [extracellular space] ⇌ P-methyltoluene [periplasm] | several | - | - | -
SALCHS4FEtonex: Salmochelin S4 Fe III transport via ton system extracellular | H+ [periplasm] + Salmochelin-S4-Fe-III [extracellular space] → H+ [cytosol] + Salmochelin-S4-Fe-III [periplasm] | several | - | (k141_141_18 and k141_141_19 and k141_198_8 and k141_215_45) or (k141_141_18 and k141_141_19 and k141_198_8 and k141_229_22) | -
SHEMEtonex: Siroheme ton dependend transport system  extracellular to periplasm | H+ [periplasm] + Siroheme [extracellular space] → H+ [cytosol] + Siroheme [periplasm] | several | - | k141_141_18 and k141_141_19 and k141_160_5 | -
TNTtex: Trinitrotoluene transport via diffusion  extracellular to periplasm  irreversible | 2 4 6 Trinitrotoluene [extracellular space] → 2 4 6 Trinitrotoluene [periplasm] | several | - | - | -
TTDCAtexi: Tetradecanoate transport via facilitated irreversible diffusion (extracellular to periplasm) | Tetradecanoate (n-C14:0) [extracellular space] → Tetradecanoate (n-C14:0) [periplasm] | several | - | k141_119_160 | -
TTDCEAtexi: Tetradecenoate transport via facilitated irreversible diffusion (extracellular to periplasm) | Tetradecenoate (n-C14:1) [extracellular space] → Tetradecenoate (n-C14:1) [periplasm] | several | - | k141_119_160 | -
TTRCYCtpp: Tetracycline transport via TolC system | H+ [periplasm] + Tetracycline [periplasm] → H+ [cytosol] + Tetracycline [extracellular space] | several | - | (k141_158_11 and k141_278_17 and k141_56_41) or (k141_170_10 and k141_278_17 and k141_278_18) or (k141_278_17 and k141_278_18 and k141_56_41) or (k141_72_28 and k141_72_29 and k141_72_30) | -
URItex: Uridine transport via diffusion (extracellular to periplasm) | Uridine [extracellular space] ⇌ Uridine [periplasm] | several | - | k141_242_2 | -
VACCtex: Vacenic acid  transport via  extracellular to periplasm | Vaccenic acid [extracellular space] → Vaccenic acid [periplasm] | several | - | - | -
NOVBCNtex: Novobiocin transport via diffusion (extracellular to periplasm) | Novobiocin [extracellular space] ⇌ Novobiocin [periplasm] | several | - | none (spontaneous) | -
NOVBCNtpp: Novobiocin transport via TolC system | H+ [periplasm] + Novobiocin [periplasm] → H+ [cytosol] + Novobiocin [extracellular space] | several | - | (k141_158_11 and k141_278_17 and k141_56_41) or (k141_278_17 and k141_278_18 and k141_56_41) | -